Cell wall biosynthesis in Staphylococcus aureus ST228 10497
Subsystem of AGORA2 Staphylococcus aureus ST228 10497, a genome-scale metabolic model of Staphylococcus aureus ST228 10497, version 2.01. It holds 71 reactions and 35 genes.

1. CDP-glycerol polyglycerophosphate glycerophosphotransferase
   N-Acetyl-beta-D-mannosaminyl-1,4-N-acetyl-D- glucosaminyldiphosphoundecaprenol + 45 CDPglycerol <=> 45 CMP + 45 H+ + Prenol-45n teichoic acid  (cytosol)
   Genes: unknown gene and Staphylococcus_aureus_ST228_10497__.RAST.CDS.591

2. D-alanine-polyphosphoribitol ligase
   45 D-alanine + 45 ATP + Prenol-45n teichoic acid => 45 AMP + 45 H2O + 45 Diphosphate + Prenol-45n teichoic acid-alanine substituted  (cytosol)
   Genes: Staphylococcus_aureus_ST228_10497__.RAST.CDS.798 and Staphylococcus_aureus_ST228_10497__.RAST.CDS.799 and Staphylococcus_aureus_ST228_10497__.RAST.CDS.801 and Staphylococcus_aureus_ST228_10497__.RAST.CDS.800

3. Teichoic acid D-alanine substituted export
   Peptidoglycan polymer (n-1 subunits) + Prenol-45n teichoic acid-alanine substituted <=> glycerol teichoic acid (n=45), linked, D-ala substituted + Undecaprenyl phosphate  (cytosol)
   Genes: (Staphylococcus_aureus_ST228_10497__.RAST.CDS.590 or Staphylococcus_aureus_ST228_10497__.RAST.CDS.1741) and (Staphylococcus_aureus_ST228_10497__.RAST.CDS.1742 or Staphylococcus_aureus_ST228_10497__.RAST.CDS.589)

4. UDP-N-acetylglucosamine:undecaprenylphosphate N-acetylglucosamine -1-phosphate transferase, EC 2.7.8.33
   UDP-N-acetyl-alpha-D-glucosamine(2-) + Undecaprenyl phosphate => UMP + Undecaprenyl diphospho N-acetyl-glucosamine  (cytosol)
   Genes: Staphylococcus_aureus_ST228_10497__.RAST.CDS.698

5. Minor teichoic acid synthesis (n=30)
   H2O + 30 UDP-N-acetyl-D-galactosamine(2-) + 30 UDPglucose <=> minor teichoic acid (acetylgalactosamine glucose phosphate, n=30) + 30 UDP + 30 UMP  (cytosol)

6. teichuronic acid n=45 unlinked GalNAc-GlcA repeated
   45 UDP-N-acetyl-D-galactosamine(2-) + 45 UDP-D-glucuronate <=> 45 H+ + teichuronic acid (GlcA + GalNac, 45 repeating unit) + 45 UDP + 45 UMP  (cytosol)
   Genes: unknown genes and Staphylococcus_aureus_ST228_10497__.RAST.CDS.104 and unknown gene

7. phospho-N-acetylmuramoyl-pentapeptide-transferase (gamma-glutamate), EC 2.7.8.13
   UDP-N-acetylmuramoyl-L-alanyl-gamma-D-glutamyl-L-lysyl-D-alanyl-D-alanine + Undecaprenyl phosphate => Undecaprenyl-diphospho-N-acetylmuramoyl-L-alanyl-gamma-D-glutamyl-L-lysyl-D-alanyl-D-alanine + UMP  (cytosol)
   Genes: Staphylococcus_aureus_ST228_10497__.RAST.CDS.1049

8. UDP-N-acetylglucosamine-N-acetylmuramyl-(pentapeptide)pyrophosphoryl-undecaprenol N-acetylglucosamine transferase, EC 2.4.1.227
   Undecaprenyl-diphospho-N-acetylmuramoyl-L-alanyl-gamma-D-glutamyl-L-lysyl-D-alanyl-D-alanine + UDP-N-acetyl-alpha-D-glucosamine(2-) => H+ + Undecaprenyl-diphospho-N-acetylmuramoyl-(N-acetylglucosamine)-L-alanyl-gamma-D-glutamyl-L-lysyl-D-alanyl-D-alanine + UDP  (cytosol)
   Genes: Staphylococcus_aureus_ST228_10497__.RAST.CDS.1289

9. glutamine synthetase (uaaGgla), EC 6.3.1.2
   ATP + Ammonium + Undecaprenyl-diphospho-N-acetylmuramoyl-(N-acetylglucosamine)-L-alanyl-gamma-D-glutamyl-L-lysyl-D-alanyl-D-alanine => ADP + H+ + phosphate + Undecaprenyl-diphospho-N-acetylmuramoyl-(N-acetylglucosamine)-L-alanyl-D-isoglutaminyl-L-lysyl-D-alanyl-D-alanine  (cytosol)
   Genes: Staphylococcus_aureus_ST228_10497__.RAST.CDS.1177

10. phospho-N-acetylmuramoyl-pentapeptide-transferase (meso-2,6-diaminopimelate), EC 2.7.8.13
   Undecaprenyl phosphate + UDP-N-acetylmuramoyl-L-alanyl-D-glutamyl-meso-2,6-diaminopimeloyl-D-alanyl-D-alanine => Undecaprenyl-diphospho-N-acetylmuramoyl-L-alanyl-D-glutamyl-meso-2,6-diaminopimeloyl-D-alanyl-D-alanine + UMP  (cytosol)
   Genes: Staphylococcus_aureus_ST228_10497__.RAST.CDS.1049

11. UDP-N-acetylglucosamine-N-acetylmuramyl-(pentapeptide)pyrophosphoryl-undecaprenol N-acetylglucosamine transferase, EC 2.4.1.227
   UDP-N-acetyl-alpha-D-glucosamine(2-) + Undecaprenyl-diphospho-N-acetylmuramoyl-L-alanyl-D-glutamyl-meso-2,6-diaminopimeloyl-D-alanyl-D-alanine => H+ + Undecaprenyl-diphospho-N-acetylmuramoyl-(N-acetylglucosamine)-L-ala-D-glu-meso-2,6-diaminopimeloyl-D-ala-D-ala + UDP  (cytosol)
   Genes: Staphylococcus_aureus_ST228_10497__.RAST.CDS.1289

12. glutamine synthetase (uaagmda), EC 6.3.1.2
   ATP + Ammonium + Undecaprenyl-diphospho-N-acetylmuramoyl-(N-acetylglucosamine)-L-ala-D-glu-meso-2,6-diaminopimeloyl-D-ala-D-ala => ADP + H+ + phosphate + Undecaprenyl-diphospho-N-acetylmuramoyl-(N-acetylglucosamine)-L-alanyl-D-glutaminyl-meso-2,6-diaminopimeloyl-D-alanyl-D-alanine  (cytosol)
   Genes: Staphylococcus_aureus_ST228_10497__.RAST.CDS.1177

13. Peptidoglycan subunit synthesis
   Peptidoglycan polymer (n-1 subunits) + H+ + Undecaprenyl-diphospho-N-acetylmuramoyl-(N-acetylglucosamine)-L-ala-D-glu-meso-2,6-diaminopimeloyl-D-ala-D-ala => Peptidoglycan polymer (n subunits) + CO2 + Undecaprenyl diphosphate  (cytosol)
   Genes: Staphylococcus_aureus_ST228_10497__.RAST.CDS.1601 or Staphylococcus_aureus_ST228_10497__.RAST.CDS.1320

14. undecaprenyl-diphosphatase, EC 3.6.1.27
   H2O + Undecaprenyl diphosphate => H+ + phosphate + Undecaprenyl phosphate  (cytosol)
   Genes: Staphylococcus_aureus_ST228_10497__.RAST.CDS.635

15. Teichoic acid glucose substituted export
   Peptidoglycan polymer (n-1 subunits) + Prenol-45n teichoic acid-glucose substituted <=> glycerol teichoic acid (n=45), linked, glucose substituted + Undecaprenyl phosphate  (cytosol)
   Genes: (Staphylococcus_aureus_ST228_10497__.RAST.CDS.590 or Staphylococcus_aureus_ST228_10497__.RAST.CDS.1741) and (Staphylococcus_aureus_ST228_10497__.RAST.CDS.1742 or Staphylococcus_aureus_ST228_10497__.RAST.CDS.589)

16. Teichoic acid unsubstituted export
   Peptidoglycan polymer (n-1 subunits) + Prenol-45n teichoic acid <=> glycerol teichoic acid (n=45), linked, unsubstituted + Undecaprenyl phosphate  (cytosol)
   Genes: (Staphylococcus_aureus_ST228_10497__.RAST.CDS.590 or Staphylococcus_aureus_ST228_10497__.RAST.CDS.1741) and (Staphylococcus_aureus_ST228_10497__.RAST.CDS.589 or Staphylococcus_aureus_ST228_10497__.RAST.CDS.1742)

17. Polyglycerol-phosphate alpha-glucosyltransferase
   Prenol-45n teichoic acid + 45 UDPglucose <=> 45 H+ + Prenol-45n teichoic acid-glucose substituted + 45 UDP  (cytosol)
   Genes: Staphylococcus_aureus_ST228_10497__.RAST.CDS.51 or Staphylococcus_aureus_ST228_10497__.RAST.CDS.517 or Staphylococcus_aureus_ST228_10497__.RAST.CDS.900 or Staphylococcus_aureus_ST228_10497__.RAST.CDS.50 or Staphylococcus_aureus_ST228_10497__.RAST.CDS.518

18. glucosamine-1-phosphate N-acetyltransferase, EC 2.3.1.157
   Acetyl-CoA + D-Glucosamine 1-phosphate => N-Acetyl-D-glucosamine 1-phosphate + CoA + H+  (cytosol)
   Genes: 1075077.3.449_5_4.peg

19. glutamine synthetase (uaaAgld), EC 6.3.1.2
   ATP + Ammonium + Undecaprenyl-diphospho-N-acetylmuramoyl-(N-acetylglucosamine)-L-alanyl-D-glutamyl-L-lysyl-D-alanyl-D-alanine => ADP + H+ + phosphate + Undecaprenyl-diphospho-N-acetylmuramoyl-(N-acetylglucosamine)-L-alanyl-D-glutaminyl-L-lysyl-D-alanyl-D-alanine  (cytosol)
   Genes: Staphylococcus_aureus_ST228_10497__.RAST.CDS.1177

20. Hexadecanoyl(palmitoyl)-glycerol-3-phosphate O-acyltransferase
   Glycerol 3-phosphate + fa6coa,Iso-C16:0 CoA Isohexadecanoyl-CoA <=> 1-hexadecanoyl-sn-glycerol 3-phosphate + CoA  (cytosol)
   Genes: Staphylococcus_aureus_ST228_10497__.RAST.CDS.1224 and Staphylococcus_aureus_ST228_10497__.RAST.CDS.1098

21. isoheptadecanoyl-UDP-glucosyltransferase (monoglucosyl)
   1,2-Diisoheptadecanoyl-sn-glycerol + UDPglucose <=> H+ + Monoglucosyl-1,2 diisoheptadecanoylglycerol + UDP  (cytosol)
   Genes: Staphylococcus_aureus_ST228_10497__.RAST.CDS.883

22. isoheptadecanoyl-UDP-glucosyltransferase (diglucosyl)
   Monoglucosyl-1,2 diisoheptadecanoylglycerol + UDPglucose <=> Diglucosyl-1,2 diisoheptadecanoylglycerol + H+ + UDP  (cytosol)
   Genes: Staphylococcus_aureus_ST228_10497__.RAST.CDS.883

23. isopentadecanoyl-UDP-glucosyltransferase (monoglucosyl)
   1,2-Diisopentadecanoyl-sn-glycerol + UDPglucose <=> H+ + Monoglucosyl-1,2 diisopentadecanoylglycerol + UDP  (cytosol)
   Genes: Staphylococcus_aureus_ST228_10497__.RAST.CDS.883

24. isopentadecanoyl-UDP-glucosyltransferase (diglucosyl)
   Monoglucosyl-1,2 diisopentadecanoylglycerol + UDPglucose <=> Diglucosyl-1,2 diisopentadecanoylglycerol + H+ + UDP  (cytosol)
   Genes: Staphylococcus_aureus_ST228_10497__.RAST.CDS.883

25. isotetradecanoyl-UDP-glucosyltransferase (monoglucosyl)
   1,2-Diisotetradecanoyl-sn-glycerol + UDPglucose <=> H+ + Monoglucosyl-1,2 diisotetradecanoylglycerol + UDP  (cytosol)
   Genes: Staphylococcus_aureus_ST228_10497__.RAST.CDS.883

26. isotetradecanoyl-UDP-glucosyltransferase (diglucosyl)
   Monoglucosyl-1,2 diisotetradecanoylglycerol + UDPglucose <=> Diglucosyl-1,2 diisotetradecanoylglycerol + H+ + UDP  (cytosol)
   Genes: Staphylococcus_aureus_ST228_10497__.RAST.CDS.883

27. isohexadecanoyl-UDP-glucosyltransferase (monoglucosyl)
   1,2-Diisohexadecanoyl-sn-glycerol + UDPglucose <=> H+ + Monoglucosyl-1,2 diisohexadecanoylglycerol + UDP  (cytosol)
   Genes: Staphylococcus_aureus_ST228_10497__.RAST.CDS.883

28. isohexadecanoyl-UDP-glucosyltransferase (diglucosyl)
   Monoglucosyl-1,2 diisohexadecanoylglycerol + UDPglucose <=> Diglucosyl-1,2 diisohexadecanoylglycerol + H+ + UDP  (cytosol)
   Genes: Staphylococcus_aureus_ST228_10497__.RAST.CDS.883

29. Myristoyl-UDP-glucosyltransferase monoglucosyl
   1,2-Diacyl-sn-glycerol (ditetradecanoyl, n-C14:0) + UDPglucose <=> H+ + Monoglucosyl-1,2 dimyristoylglycerol + UDP  (cytosol)
   Genes: Staphylococcus_aureus_ST228_10497__.RAST.CDS.883

30. Myristoyl-UDP-glucosyltransferase diglucosyl
   Monoglucosyl-1,2 dimyristoylglycerol + UDPglucose <=> Diglucosyl-1,2 dimyristoylglycerol + H+ + UDP  (cytosol)
   Genes: Staphylococcus_aureus_ST228_10497__.RAST.CDS.883

31. phosphoglucosamine mutase, EC 5.4.2.10
   D-Glucosamine 1-phosphate <=> D-Glucosamine 6-phosphate  (cytosol)
   Genes: 1075077.3.2003_3.peg or 1075077.3.2333_3.peg

32. Palmitoyl-UDP-glucosyltransferase monoglucosyl
   1,2-Diacyl-sn-glycerol (dihexadecanoyl, n-C16:0) + UDPglucose <=> H+ + Monoglucosyl-1,2 dipalmitoylglycerol + UDP  (cytosol)
   Genes: Staphylococcus_aureus_ST228_10497__.RAST.CDS.883

33. Palmitoyl-UDP-glucosyltransferase diglucosyl
   Monoglucosyl-1,2 dipalmitoylglycerol + UDPglucose <=> Diglucosyl-1,2 dipalmitoylglycerol + H+ + UDP  (cytosol)
   Genes: Staphylococcus_aureus_ST228_10497__.RAST.CDS.883

34. Stearoyl-glycerol-3-phosphate O-acyltransferase
   Glycerol 3-phosphate + Stearoyl-CoA (n-C18:0CoA) => 1-octadecanoyl-sn-glycerol 3-phosphate + CoA  (cytosol)
   Genes: Staphylococcus_aureus_ST228_10497__.RAST.CDS.1224 and Staphylococcus_aureus_ST228_10497__.RAST.CDS.1098

35. Stearoyl-UDP-glucosyltransferase monoglucosyl
   1,2-Diacyl-sn-glycerol (dioctadecanoyl, n-C18:0) + UDPglucose => H+ + Monoglucosyl-1,2 distearoylglycerol + UDP  (cytosol)
   Genes: Staphylococcus_aureus_ST228_10497__.RAST.CDS.883

36. Stearoyl-UDP-glucosyltransferase diglucosyl
   Monoglucosyl-1,2 distearoylglycerol + UDPglucose => Diglucosyl-1,2 distearoylglycerol + H+ + UDP  (cytosol)
   Genes: Staphylococcus_aureus_ST228_10497__.RAST.CDS.883

37. Tetradecanoyl-CoA(myristoyl)-glycerol-3-phosphate O-acyltransferase
   Glycerol 3-phosphate + Tetradecanoyl-CoA (n-C14:0CoA) <=> 1-tetradecanoyl-sn-glycerol 3-phosphate + CoA  (cytosol)
   Genes: Staphylococcus_aureus_ST228_10497__.RAST.CDS.1224 and Staphylococcus_aureus_ST228_10497__.RAST.CDS.1098

38. Myristoyl-lipoteichoic acid synthesis n=24 linked glucose substituted
   Myristoyllipoteichoic acid (n=24), linked, unsubstituted + 24 UDPglucose <=> 24 H+ + Myristoyllipoteichoic acid (n=24), linked, glucose substituted + 24 UDP  (cytosol)
   Genes: Staphylococcus_aureus_ST228_10497__.RAST.CDS.900 or Staphylococcus_aureus_ST228_10497__.RAST.CDS.51 or Staphylococcus_aureus_ST228_10497__.RAST.CDS.517 or Staphylococcus_aureus_ST228_10497__.RAST.CDS.518 or Staphylococcus_aureus_ST228_10497__.RAST.CDS.50

39. Palmitoyl-lipoteichoic acid synthesis n=24 linked glucose substituted
   Palmitoyllipoteichoic acid (n=24), linked, unsubstituted + 24 UDPglucose <=> 24 H+ + Palmitoyllipoteichoic acid (n=24), linked, glucose substituted + 24 UDP  (cytosol)
   Genes: Staphylococcus_aureus_ST228_10497__.RAST.CDS.518 or Staphylococcus_aureus_ST228_10497__.RAST.CDS.50 or Staphylococcus_aureus_ST228_10497__.RAST.CDS.900 or Staphylococcus_aureus_ST228_10497__.RAST.CDS.51 or Staphylococcus_aureus_ST228_10497__.RAST.CDS.517

40. Stearoyl-lipoteichoic acsd synthesis n=24 linked glucose substituted
   Stearoyllipoteichoic acid (n=24), linked, unsubstituted + 24 UDPglucose <=> 24 H+ + Stearoyllipoteichoic acid (n=24), linked, glucose substituted + 24 UDP  (cytosol)
   Genes: Staphylococcus_aureus_ST228_10497__.RAST.CDS.50 or Staphylococcus_aureus_ST228_10497__.RAST.CDS.518 or Staphylococcus_aureus_ST228_10497__.RAST.CDS.51 or Staphylococcus_aureus_ST228_10497__.RAST.CDS.517 or Staphylococcus_aureus_ST228_10497__.RAST.CDS.900

41. Anteisopentadecanoyl-lipoteichoic acid synthesis n=24 linked glucose substituted
   Anteisopentadecanoyllipoteichoic acid (n=24), linked, unsubstituted + 24 UDPglucose <=> Anteisopentadecanoyllipoteichoic acid (n=24), linked, glucose substituted + 24 H+ + 24 UDP  (cytosol)
   Genes: Staphylococcus_aureus_ST228_10497__.RAST.CDS.517 or Staphylococcus_aureus_ST228_10497__.RAST.CDS.51 or Staphylococcus_aureus_ST228_10497__.RAST.CDS.900 or Staphylococcus_aureus_ST228_10497__.RAST.CDS.50 or Staphylococcus_aureus_ST228_10497__.RAST.CDS.518

42. Anteisoheptadecanoyl-lipoteichoic acid synthesis n=24 linked glucose substituted
   Anteisoheptadecanoyllipoteichoic acid (n=24), linked, unsubstituted + 24 UDPglucose <=> Anteisoheptadecanoyllipoteichoic acid (n=24), linked, glucose substituted + 24 H+ + 24 UDP  (cytosol)
   Genes: Staphylococcus_aureus_ST228_10497__.RAST.CDS.900 or Staphylococcus_aureus_ST228_10497__.RAST.CDS.51 or Staphylococcus_aureus_ST228_10497__.RAST.CDS.517 or Staphylococcus_aureus_ST228_10497__.RAST.CDS.518 or Staphylococcus_aureus_ST228_10497__.RAST.CDS.50

43. Isotetradecanoyl-lipoteichoic acid synthesis n=24 linked glucose substituted
   Isotetradecanoyllipoteichoic acid (n=24), linked, unsubstituted + 24 UDPglucose <=> 24 H+ + Isotetradecanoyllipoteichoic acid (n=24), linked, glucose substituted + 24 UDP  (cytosol)
   Genes: Staphylococcus_aureus_ST228_10497__.RAST.CDS.900 or Staphylococcus_aureus_ST228_10497__.RAST.CDS.51 or Staphylococcus_aureus_ST228_10497__.RAST.CDS.517 or Staphylococcus_aureus_ST228_10497__.RAST.CDS.518 or Staphylococcus_aureus_ST228_10497__.RAST.CDS.50

44. Isopentadecanoyl-lipoteichoic acid synthesis n=24 linked glucose substituted
   Isopentadecanoyllipoteichoic acid (n=24), linked, unsubstituted + 24 UDPglucose <=> 24 H+ + Isopentadecanoyllipoteichoic acid (n=24), linked, glucose substituted + 24 UDP  (cytosol)
   Genes: Staphylococcus_aureus_ST228_10497__.RAST.CDS.50 or Staphylococcus_aureus_ST228_10497__.RAST.CDS.518 or Staphylococcus_aureus_ST228_10497__.RAST.CDS.51 or Staphylococcus_aureus_ST228_10497__.RAST.CDS.517 or Staphylococcus_aureus_ST228_10497__.RAST.CDS.900

45. Isohexadecanoyl-lipoteichoic acid synthesis n=24 linked glucose substituted
   Isohexadecanoyllipoteichoic acid (n=24), linked, unsubstituted + 24 UDPglucose <=> 24 H+ + Isohexadecanoyllipoteichoic acid (n=24), linked, glucose substituted + 24 UDP  (cytosol)
   Genes: Staphylococcus_aureus_ST228_10497__.RAST.CDS.518 or Staphylococcus_aureus_ST228_10497__.RAST.CDS.50 or Staphylococcus_aureus_ST228_10497__.RAST.CDS.900 or Staphylococcus_aureus_ST228_10497__.RAST.CDS.517 or Staphylococcus_aureus_ST228_10497__.RAST.CDS.51

46. Isoheptadecanoyl-lipoteichoic acid synthesis n=24 linked glucose substituted
   Isoheptadecanoyllipoteichoic acid (n=24), linked, unsubstituted + 24 UDPglucose <=> 24 H+ + Isoheptadecanoyllipoteichoic acid (n=24), linked, glucose substituted + 24 UDP  (cytosol)
   Genes: Staphylococcus_aureus_ST228_10497__.RAST.CDS.51 or Staphylococcus_aureus_ST228_10497__.RAST.CDS.517 or Staphylococcus_aureus_ST228_10497__.RAST.CDS.900 or Staphylococcus_aureus_ST228_10497__.RAST.CDS.50 or Staphylococcus_aureus_ST228_10497__.RAST.CDS.518

47. Myristoyl-lipoteichoic acid synthesis n=24 unlinked D-alanine substituted
   24 D-alanine + 24 ATP + Myristoyllipoteichoic acid (n=24), linked, unsubstituted => 24 AMP + 24 H2O + Myristoyllipoteichoic acid (n=24), linked, D-alanine substituted + 24 Diphosphate  (cytosol)
   Genes: Staphylococcus_aureus_ST228_10497__.RAST.CDS.801

48. Palmitoyl-lipoteichoic acid synthesis n=24 unlinked D-alanine substituted
   24 D-alanine + 24 ATP + Palmitoyllipoteichoic acid (n=24), linked, unsubstituted => 24 AMP + 24 H2O + Palmitoyllipoteichoic acid (n=24), linked, D-alanine substituted + 24 Diphosphate  (cytosol)
   Genes: Staphylococcus_aureus_ST228_10497__.RAST.CDS.801

49. Stearoyl-lipoteichoic acid synthesis n=24 unlinked D-alanine substituted
   24 D-alanine + 24 ATP + Stearoyllipoteichoic acid (n=24), linked, unsubstituted => 24 AMP + 24 H2O + 24 Diphosphate + Stearoyllipoteichoic acid (n=24), linked, D-alanine substituted  (cytosol)
   Genes: Staphylococcus_aureus_ST228_10497__.RAST.CDS.801

50. Anteisopentadecanoyl-lipoteichoic acid synthesis n=24 unlinked D-alanine substituted
   Anteisopentadecanoyllipoteichoic acid (n=24), linked, unsubstituted + 24 D-alanine + 24 ATP => Anteisopentadecanoyllipoteichoic acid (n=24), linked, D-alanine substituted + 24 AMP + 24 H2O + 24 Diphosphate  (cytosol)
   Genes: Staphylococcus_aureus_ST228_10497__.RAST.CDS.801

51. Anteisoheptadecanoyl-lipoteichoic acid synthesis n=24 unlinked D-alanine substituted
   Anteisoheptadecanoyllipoteichoic acid (n=24), linked, unsubstituted + 24 D-alanine + 24 ATP => Anteisoheptadecanoyllipoteichoic acid (n=24), linked, D-alanine substituted + 24 AMP + 24 H2O + 24 Diphosphate  (cytosol)
   Genes: Staphylococcus_aureus_ST228_10497__.RAST.CDS.801

52. Isotetradecanoyl-lipoteichoic acid synthesis n=24 unlinked D-alanine substituted
   24 D-alanine + 24 ATP + Isotetradecanoyllipoteichoic acid (n=24), linked, unsubstituted => 24 AMP + 24 H2O + Isotetradecanoyllipoteichoic acid (n=24), linked, D-alanine substituted + 24 Diphosphate  (cytosol)
   Genes: Staphylococcus_aureus_ST228_10497__.RAST.CDS.801

53. Isopentadecanoyl-lipoteichoic acid synthesis n=24 unlinked D-alanine substituted
   24 D-alanine + 24 ATP + Isopentadecanoyllipoteichoic acid (n=24), linked, unsubstituted => 24 AMP + 24 H2O + Isopentadecanoyllipoteichoic acid (n=24), linked, D-alanine substituted + 24 Diphosphate  (cytosol)
   Genes: Staphylococcus_aureus_ST228_10497__.RAST.CDS.801

54. Isohexadecanoyl-lipoteichoic acid synthesis n=24 unlinked D-alanine substituted
   24 D-alanine + 24 ATP + Isohexadecanoyllipoteichoic acid (n=24), linked, unsubstituted => 24 AMP + 24 H2O + Isohexadecanoyllipoteichoic acid (n=24), linked, D-alanine substituted + 24 Diphosphate  (cytosol)
   Genes: Staphylococcus_aureus_ST228_10497__.RAST.CDS.801

55. Isoheptadecanoyl-lipoteichoic acid synthesis n=24 unlinked D-alanine substituted
   24 D-alanine + 24 ATP + Isoheptadecanoyllipoteichoic acid (n=24), linked, unsubstituted => 24 AMP + 24 H2O + Isoheptadecanoyllipoteichoic acid (n=24), linked, D-alanine substituted + 24 Diphosphate  (cytosol)
   Genes: Staphylococcus_aureus_ST228_10497__.RAST.CDS.801

56. myristoyl-lipoteichoic acid synthesis (n=24), linked, N-acetylglucosamine substituted, EC 2.7.8.-
   Myristoyllipoteichoic acid (n=24), linked, unsubstituted + 24 UDP-N-acetyl-alpha-D-glucosamine(2-) <=> 24 H+ + Myristoyllipoteichoic acid (n=24), linked, N-acetyl-D-glucosamine + 24 UDP  (cytosol)
   Genes: Staphylococcus_aureus_ST228_10497__.RAST.CDS.698

57. palmitoyl-lipoteichoic acid synthesis (n=24), linked, N-acetylglucosamine substituted, EC 2.7.8.-
   Palmitoyllipoteichoic acid (n=24), linked, unsubstituted + 24 UDP-N-acetyl-alpha-D-glucosamine(2-) <=> 24 H+ + Palmitoyllipoteichoic acid (n=24), linked, N-acetyl-D-glucosamine + 24 UDP  (cytosol)
   Genes: Staphylococcus_aureus_ST228_10497__.RAST.CDS.698

58. stearoyl-lipoteichoic acid synthesis (n=24), linked, N-acetylglucosamine substituted, EC 2.7.8.-
   Stearoyllipoteichoic acid (n=24), linked, unsubstituted + 24 UDP-N-acetyl-alpha-D-glucosamine(2-) <=> 24 H+ + Stearoyllipoteichoic acid (n=24), linked, N-acetyl-D-glucosamine + 24 UDP  (cytosol)
   Genes: Staphylococcus_aureus_ST228_10497__.RAST.CDS.698

59. anteisopentadecanoyl-lipoteichoic acid synthesis (n=24), linked, N-acetylglucosamine substituted, EC 2.7.8.-
   Anteisopentadecanoyllipoteichoic acid (n=24), linked, unsubstituted + 24 UDP-N-acetyl-alpha-D-glucosamine(2-) <=> Anteisopentadecanoyllipoteichoic acid (n=24), linked, N-acetyl-D-glucosamine + 24 H+ + 24 UDP  (cytosol)
   Genes: Staphylococcus_aureus_ST228_10497__.RAST.CDS.698

60. anteisoheptadecanoyl-lipoteichoic acid synthesis (n=24), linked, N-acetylglucosamine substituted, EC 2.7.8.-
   Anteisoheptadecanoyllipoteichoic acid (n=24), linked, unsubstituted + 24 UDP-N-acetyl-alpha-D-glucosamine(2-) <=> Anteisoheptadecanoyllipoteichoic acid (n=24), linked, N-acetyl-D-glucosamine + 24 H+ + 24 UDP  (cytosol)
   Genes: Staphylococcus_aureus_ST228_10497__.RAST.CDS.698

61. isotetradecanoyl-lipoteichoic acid synthesis (n=24), linked, N-acetylglucosamine substituted, EC 2.7.8.-
   Isotetradecanoyllipoteichoic acid (n=24), linked, unsubstituted + 24 UDP-N-acetyl-alpha-D-glucosamine(2-) <=> 24 H+ + Isotetradecanoyllipoteichoic acid (n=24), linked, N-acetyl-D-glucosamine + 24 UDP  (cytosol)
   Genes: Staphylococcus_aureus_ST228_10497__.RAST.CDS.698

62. isopentadecanoyl-lipoteichoic acid synthesis (n=24), linked, N-acetylglucosamine substituted, EC 2.7.8.-
   Isopentadecanoyllipoteichoic acid (n=24), linked, unsubstituted + 24 UDP-N-acetyl-alpha-D-glucosamine(2-) <=> 24 H+ + Isopentadecanoyllipoteichoic acid (n=24), linked, N-acetyl-D-glucosamine + 24 UDP  (cytosol)
   Genes: Staphylococcus_aureus_ST228_10497__.RAST.CDS.698

63. isohexadecanoyl-lipoteichoic acid synthesis (n=24), linked, N-acetylglucosamine substituted, EC 2.7.8.-
   Isohexadecanoyllipoteichoic acid (n=24), linked, unsubstituted + 24 UDP-N-acetyl-alpha-D-glucosamine(2-) <=> 24 H+ + Isohexadecanoyllipoteichoic acid (n=24), linked, N-acetyl-D-glucosamine + 24 UDP  (cytosol)
   Genes: Staphylococcus_aureus_ST228_10497__.RAST.CDS.698

64. isoheptadecanoyl-lipoteichoic acid synthesis (n=24), linked, N-acetylglucosamine substituted, EC 2.7.8.-
   Isoheptadecanoyllipoteichoic acid (n=24), linked, unsubstituted + 24 UDP-N-acetyl-alpha-D-glucosamine(2-) <=> 24 H+ + Isoheptadecanoyllipoteichoic acid (n=24), linked, N-acetyl-D-glucosamine + 24 UDP  (cytosol)
   Genes: Staphylococcus_aureus_ST228_10497__.RAST.CDS.698

65. UDP-N-acetylenolpyruvoylglucosamine reductase, EC 1.1.1.158
   H+ + NADPH + UDP-N-acetyl-3-O-(1-carboxyvinyl)-D-glucosamine => NADP+ + UDP-N-acetylmuramate  (cytosol)
   Genes: Staphylococcus_aureus_ST228_10497__.RAST.CDS.689

66. UDP-N-acetylmuramoyl-L-alanine synthetase, EC 6.3.2.8
   L-alanine + ATP + UDP-N-acetylmuramate => ADP + H+ + phosphate + UDP-N-acetylmuramoyl-L-alanine  (cytosol)
   Genes: Staphylococcus_aureus_ST228_10497__.RAST.CDS.1611

67. UDP-N-acetylmuramoyl-L-alanyl-D-glutamate synthetase, EC 6.3.2.9
   ATP + D-Glutamate + UDP-N-acetylmuramoyl-L-alanine => ADP + H+ + phosphate + UDP-N-acetylmuramoyl-L-alanyl-D-glutamate  (cytosol)
   Genes: Staphylococcus_aureus_ST228_10497__.RAST.CDS.1050

68. UDP-N-acetylmuramoyl-L-alanyl-D-glutamyl-meso-2,6-diaminopimelate synthetase, EC 6.3.2.13
   meso-2,6-Diaminoheptanedioate + ATP + UDP-N-acetylmuramoyl-L-alanyl-D-glutamate => ADP + H+ + phosphate + UDP-N-acetylmuramoyl-L-alanyl-D-gamma-glutamyl-meso-2,6-diaminopimelate  (cytosol)

69. UDP-N-acetylmuramoyl-L-alanyl-D-glutamyl-meso-2,6-diaminopimeloyl-D-alanyl-D-alanine synthetase, EC 6.3.2.15
   D-Alanyl-D-alanine + ATP + UDP-N-acetylmuramoyl-L-alanyl-D-gamma-glutamyl-meso-2,6-diaminopimelate => ADP + H+ + phosphate + UDP-N-acetylmuramoyl-L-alanyl-D-glutamyl-meso-2,6-diaminopimeloyl-D-alanyl-D-alanine  (cytosol)
   Genes: Staphylococcus_aureus_ST228_10497__.RAST.CDS.53

70. Undecaprenyl diphosphate synthase, EC 2.5.1.31
   Farnesyl diphosphate + 8 Isopentenyl diphosphate => 8 Diphosphate + Undecaprenyl diphosphate  (cytosol)
   Genes: Staphylococcus_aureus_ST228_10497__.RAST.CDS.1129

71. URFGTT, EC 2.1.1.-
   2-Octaprenyl-6-methoxy-1,4-benzoquinone + S-Adenosyl-L-methionine => 2-Octaprenyl-3-methyl-6-methoxy-1,4-benzoquinone + S-Adenosyl-L-homocysteine + H+  (cytosol)
   Genes: 1075077.3.1336_13.peg or 1075077.3.235_13.peg